AGORA2 Escherichia coli FRIK523: Plant polysaccharide degradation
Organism: Escherichia coli FRIK523
6 reactions and 5 genes.

- Apigenin 7-O-beta-D-glucoside + UDP-apiose <=> Apigenin 7-O-[beta-D-apiosyl-(1->2)-beta-D-glucoside] + H+ + UDP in the cytosol. UDP-apiose:apigenin 7-O-beta-D-glucoside 2-O-beta-D-apiofuranosyltransferase, encoded by BC86_RS03765.
- L-arabinose + ATP <=> ADP + beta-L-Arabinose 1-phosphate in the cytosol. ATP:L-arabinose 1-phosphotransferase, encoded by BC86_RS26955 or WP_000144081.1.
- H2O + Melibiose => D-Galactose + D-glucose in the cytosol. a-galactosidase (melibiose) (EC 3.2.1.22), encoded by BC86_RS27755.
- H2O + Stachyose <=> D-Galactose + Raffinose in the cytosol. a-galactosidase (stachyose) (EC 3.2.1.22), encoded by BC86_RS27755.
- H2O + Raffinose => D-Galactose + Sucrose in the cytosol. Raffinose galactohydrolase (EC 3.2.1.22), encoded by BC86_RS27755.
- Benzaldehyde cyanohydrin + Vicianose <=> H2O + (R)-Vicianin in the cytosol. Vicianin hydrolase, encoded by BC86_RS25405.

Genes: BC86_RS03765, BC86_RS26955, WP_000144081.1, BC86_RS27755, BC86_RS25405